Path2Models BMID000000140856: Glycosaminoglycan degradation
Organism: Shewanella baltica (strain OS195)
2 reactions and 2 genes.
The model assigns no subsystems; reactions are grouped by the KEGG pathway of their KEGG reaction, so a group may be only a fragment of its pathway. Arrows are two-way because the pipeline did not curate directions.

1. R07809_c (MNXR17571_i), EC 3.2.1.52
   H2O + MNXM9280 <-> N-acetyl-D-galactosamine + MNXM9325  (intracellular)
   Genes: Sbal195_1177 or Sbal195_1432

2. R07810_c (MNXR17572_i), EC 3.2.1.52
   H2O + MNXM7904 <-> N-acetyl-D-galactosamine + MNXM9325  (intracellular)
   Genes: Sbal195_1177 or Sbal195_1432

Genes: Sbal195_1177, Sbal195_1432